Model Exported from COBRA Toolbox (emilpaulitz/PCM): MetaCyc:pyrimidine ribonucleosides salvage I
Organism: an organism or community that the file does not name
3 reactions and 2 genes.

- Adenosine 5-triphosphate + Cytidine => Adenosine 5-diphosphate + Cytidine 5-monophosphate + H+, proton in the chloroplast. ATP:cytidine 5'-phosphotransferase (EC 2.7.1.213, 2.7.1.48), encoded by At3g27190 or At5g40870. Rhea 24674, 24675; KEGG R00513; MetaNetX MNXR190860. Imported from aragem model, gpr from Uniprot
- H2O, water + H+, proton + Cytidine => Ammonia + Uridine in the chloroplast. cytidine aminohydrolase (EC 3.5.4.5), no gene assigned. Rhea 16069, 16070; KEGG R01878; MetaNetX MNXR190856. Evidence and GPR from Uniprot or BRENDA
- Adenosine 5-triphosphate + Uridine => Adenosine 5-diphosphate + H+, proton + Uridine 5-phosphate in the chloroplast. ATP:uridine 5'-phosphotransferase (EC 2.7.1.213, 2.7.1.48), encoded by At3g27190 or At5g40870. Rhea 16825, 16826; KEGG R00964; MetaNetX MNXR188986. Imported from aragem model, gpr from Uniprot

Genes: At3g27190, At5g40870